Glycerophospholipid metabolism in Gardnerella vaginalis
Subsystem of 2702.499 (emmamglass/bacterialvaginosis_interactions), a genome-scale metabolic model of Gardnerella vaginalis. It holds 6 reactions and 5 genes.
The model file names no subsystems; reactions are grouped by the subsystem or pathway that their identifiers have in BiGG, VMH, KEGG or MetaCyc, so a group may be only a fragment of its pathway.
Gene identifiers with a prefix, such as gvh:HMPREF9231_1244, appear to be sequence matches in KEGG and can belong to other species.

reaction | equation | compartment | EC | gene rule | PMID
rxn37873_c: 1.1.1.8-RXN | NAD + Glycerol-3-phosphate ⇌ NADH + H+ + Glycerone-phosphate | cytosol | 1.1.1.8, 1.1.1.94 | gvh:HMPREF9231_1244 | -
rxn31786_c: Glycerol-3-Phosphate Dehydrogenase (Nad(P)+)-(Nadp) | NADP + Glycerol-3-phosphate ⇌ NADPH + H+ + Glycerone-phosphate | cytosol | 1.1.1.94 | gvh:HMPREF9231_1244 | -
rxn06043_c: CTP:phosphatidate cytidyltransferase | CTP + 1,2-diacyl-sn-glycerol 3-phosphate ⇌ PPi + CDP-diacylglycerol | cytosol | 2.7.7.41 | gvg:HMPREF0421_20811 | -
rxn06045_c: CDPdiacylglycerol:sn-glycerol-3-phosphate 3-phosphatidyltransferase | CDP-diacylglycerol + Glycerol-3-phosphate ⇌ Phosphatidylglycerophosphate + CMP + H+ | cytosol | 2.7.8.5 | gvh:HMPREF9231_0710 or gvg:HMPREF0421_20870 | -
rxn06081_c: Cdp-Diacylglycerol:Phosphatidylglycerol 3-Phosphatidyltransferase | CDP-diacylglycerol + Phosphatidylglycerol ⇌ Cardiolipin + CMP + H+ | cytosol | 2.7.8.- | gvg:HMPREF0421_20814 | -
rxn00621_c: CTP:sn-glycerol-3-phosphate cytidylyltransferase | CTP + Glycerol-3-phosphate ⇌ CDPglycerol + PPi | cytosol | 2.7.7.39 | - | -

Genes: gvh:HMPREF9231_1244, gvh:HMPREF9231_0710, gvg:HMPREF0421_20870, gvg:HMPREF0421_20811, gvg:HMPREF0421_20814